One subsystem of B22L (wtscott31/megasphaera-mjr8396c-gem), a genome-scale metabolic model of an organism or community that the file does not name: 3 reactions and 3 genes.

reaction | equation | compartment | EC | gene rule | PMID
ATP:acetate phosphotransferase | ATP + Acetate <=> ADP + Acetylphosphate | cytosol | 2.7.2.1 | NZ_CP007443_1_546 or NZ_CP007443_1_739 | -
ATP:propanoate phosphotransferase | ATP + Propionate <=> ADP + Propionyl phosphate | cytosol | 2.7.2.15, 2.7.2.1 | NZ_CP007443_1_546 or NZ_CP007443_1_739 | -
5,10-Methenyltetrahydrofolate 5-hydrolase(decyclizing) | H2O + 5-10-Methenyltetrahydrofolate <=> H+ + 10-Formyltetrahydrofolate | cytosol | 3.5.4.9 | NZ_CP007443_1_722 | -

Subsystem: purine nucleobases degradation I (anaerobic)